Lysine biosynthesis in Legionella steelei
Subsystem of 947033.5 (emmamglass/ProbioticsAndWomensHealth), a genome-scale metabolic model of Legionella steelei. It holds 13 reactions and 24 genes.
The model file names no subsystems; reactions are grouped by the subsystem or pathway that their identifiers have in BiGG, VMH, KEGG or MetaCyc, so a group may be only a fragment of its pathway.
Gene identifiers with a prefix, such as haer:DU502_09795, appear to be sequence matches in KEGG and can belong to other species.

1. N-Succinyl-LL-2,6-diaminoheptanedioate amidohydrolase, EC 3.5.1.18
   N-Succinyl-L-2,6-diaminopimelate + H2O <-> LL-2,6-Diaminopimelate + Succinate  (cytosol)
   Genes: haer:DU502_09795 or psub:Pelsub_P2781 or lcj:NCTC11976_01629 or srat:FY406_04380

2. DAPE, EC 5.1.1.7
   LL-2,6-Diaminopimelate <-> meso-2,6-Diaminopimelate  (cytosol)
   Genes: lcj:NCTC11976_01133

3. DAP-decarboxylase, EC 4.1.1.20
   meso-2,6-Diaminopimelate + H+ -> L-Lysine + CO2  (cytosol)
   Genes: lcj:NCTC11976_01898 or lcj:NCTC11976_01892

4. N6-(L-1,3-Dicarboxypropyl)-L-Lysine:Nad+ Oxidoreductase (L-Lysine-Forming), EC 1.5.1.7
   Saccharopine + H2O + NAD <-> NADH + 2-Oxoglutarate + L-Lysine + H+  (cytosol)
   Genes: msm:MSMEG_4632 or bxe:Bxe_A1992

5. N-Succinyl-L-2,6-Diaminoheptanedioate:2-Oxoglutarate Amino-Transferase, EC 2.6.1.17
   2-Oxoglutarate + N-Succinyl-L-2,6-diaminopimelate <-> L-Glutamate + N-Succinyl-L-2-amino-6-oxopimelate  (cytosol)
   Genes: lcj:NCTC11976_00712 or lpil:LIP_0307

6. 2-Aminoadipic Aminotransferase, EC 2.6.1.39
   L-2-Aminoadipate + 2-Oxoglutarate <-> L-Glutamate + 2-Oxoadipate  (cytosol)
   Genes: otk:C6570_02750

7. Succinyl-Coa:2,3,4,5-Tetrahydropyridine-2,6-Dicarboxylate N-Succinyltransferase, EC 2.3.1.117
   H2O + Succinyl-CoA + tetrahydrodipicolinate <-> N-Succinyl-L-2-amino-6-oxopimelate + CoA  (cytosol)
   Genes: lcj:NCTC11976_01630

8. Ll-Dap Aminotransferase, EC 2.6.1.83
   2-Oxoglutarate + LL-2,6-Diaminopimelate -> H2O + L-Glutamate + H+ + tetrahydrodipicolinate  (cytosol)
   Genes: mpy:Mpsy_0364

9. (S)-2,3,4,5-tetrahydropyridine-2,6-dicarboxylate:NAD(P)+ oxidoreductase, EC 1.3.1.26
   tetrahydrodipicolinate + NAD <-> Dihydrodipicolinate + NADH + H+  (cytosol)
   Genes: lcj:NCTC11976_00498 or ica:Intca_2195

10. (S)-2,3,4,5-tetrahydropyridine-2,6-dicarboxylate:NAD(P)+ oxidoreductase, EC 1.3.1.26
   NADP + tetrahydrodipicolinate <-> NADPH + H+ + Dihydrodipicolinate  (cytosol)
   Genes: lcj:NCTC11976_00498 or ica:Intca_2195

11. Acetyl-CoA:L-2,3,4,5-tetrahydrodipicolinate N2-acetyltransferase, EC 2.3.1.89
   H2O + Acetyl-CoA + tetrahydrodipicolinate <-> L-2-Acetamido-6-oxopimelate + CoA  (cytosol)
   Genes: shu:SHYC_07495

12. Udp-N-Acetylmuramoyl-L-Alanyl-D-Glutamate:(L)-Meso-2,6-Diaminoheptanedioate Gamma-Ligase (Adp-Forming), EC 6.3.2.13
   ATP + meso-2,6-Diaminopimelate + UDP-N-acetylmuramoyl-L-alanyl-D-glutamate -> UDP-N-acetylmuramoyl-L-alanyl-D-gamma-glutamyl-meso-2-6-diaminopimelate + ADP + Phosphate + H+  (cytosol)
   Genes: smur:BWP33_05770 or lcj:NCTC11976_01653

13. UDP-N-acetylmuramoyl-L-alanyl-D-glutamyl-meso-2,6-diaminopimeloyl-D-alanyl-D-alanine synthetase, EC 6.3.2.10, 6.3.2.15
   UDP-N-acetylmuramoyl-L-alanyl-D-gamma-glutamyl-meso-2-6-diaminopimelate + ATP + Ala-Ala <-> ADP + Phosphate + H+ + UDP-N-acetylmuramoyl-L-alanyl-D-glutamyl-6-carboxy-L-lysyl-D-alanyl- D-alanine  (cytosol)
   Genes: halk:CUU95_12670 or net:Neut_0908 or hmo:HM1_1592 or lcj:NCTC11976_03322 or dsf:UWK_01734